# Fatty acid metabolism - Caloramator sp. Dgby_cultured_2
KEGG pathway cald01212
Organism: Caloramator sp. Dgby_cultured_2 (Prokaryotes > Bacteria > Clostridia > Caloramator)
Genes are placed on KEGG's reference pathway by orthology. The organism may not use every step.
Class: Pathway map

## Reactions
  Hexanoyl-CoA => trans-Hex-2-enoyl-CoA. Hexanoyl-CoA + FAD <=> trans-Hex-2-enoyl-CoA + FADH2 (R04751, EC 1.3.8.1). Catalysed by butyryl-CoA dehydrogenase: PWK10_11550.
  Butanoyl-CoA <=> Crotonoyl-CoA. Butanoyl-CoA + FAD <=> FADH2 + Crotonoyl-CoA (R01175, EC 1.3.8.1). Catalysed by butyryl-CoA dehydrogenase: PWK10_11550.
  Acetyl-CoA => Malonyl-CoA. ATP + Acetyl-CoA + HCO3- <=> ADP + Orthophosphate + Malonyl-CoA (R00742, EC 6.4.1.2). Catalysed by acetyl-CoA carboxylase carboxyl transferase subunit alpha: PWK10_03365.
